superpathway of 5-aminoimidazole ribonucleotide biosynthesis in an organism or community that the file does not name
Subsystem of Generated by homology with MetaCyc database (JunGeng/Microbiota-D3), a genome-scale metabolic model of an organism or community that the file does not name. It holds 3 reactions and 5 genes.

1. phosphoribosylaminemdashglycine ligase;phosphoribosylglycinamidine synthetase;phosphoribosylglycinamide ligase, EC 6.3.4.13
   5-phospho-beta-D-ribosylamine + ATP + glycine → N1-(5-phospho-beta-D-ribosyl)glycinamide + ADP + H+ + phosphate  (system)
   Genes: WP_005357648.1 or WP_019662611.1

2. phosphoribosylformylglycinamidine cyclo-ligase;phosphoribosylformylglycinamide cyclo-ligase;phosphoribosylaminoimidazole synthetase, EC 6.3.3.1
   2-(formamido)-N1-(5-phospho-beta-D-ribosyl)acetamidine + ATP → 5-amino-1-(5-phospho-beta-D-ribosyl)imidazole + ADP + H+ + phosphate  (system)
   Genes: WP_005357645.1 or WP_005357648.1

3. amidophosphoribosyltransferase;phosphoribosylpyrophosphate amidotransferase, EC 2.4.2.14
   5-phospho-beta-D-ribosylamine + L-glutamate + diphosphate ⇌ L-glutamine + 5-phospho-alpha-D-ribose 1-diphosphate + H2O  (system)
   Genes: WP_005357640.1 or WP_005357642.1